O-glycan metabolism in Homo sapiens
Subsystem of ecModel_batch (SysBioChalmers/EnzymeConstrained_humanModels), a genome-scale metabolic model of Homo sapiens. It holds 36 reactions and 20 genes.

- [protein]-L-serine + UDP-N-acetyl-D-galactosamine -> pmet_HMR_7436 in the Golgi apparatus. (arm), encoded by GALNT7 or GALNT18 or GALNT3 or GALNT12 or GALNT5 or GALNT1 or GALNT2 or GALNT10 or GALNT11 or GALNT9 or GALNT4.
- pmet_HMR_7436 [Golgi apparatus] + 8.0051e-05 prot_Q86SF2 [extracellular] -> H+ [Golgi apparatus] + Tn-antigen [Golgi apparatus] + UDP [Golgi apparatus]. (No1), encoded by GALNT7.
- Tn-antigen [Golgi apparatus] + UDP-N-acetylglucosamine [Golgi apparatus] + 3.9739 prot_Q6ZMB0 [extracellular] -> core 3 [Golgi apparatus] + H+ [Golgi apparatus] + UDP [Golgi apparatus]. (No1), encoded by B3GNT6.
- core 3 [Golgi apparatus] + UDP-N-acetylglucosamine [Golgi apparatus] + 0.42889 prot_O95395 [extracellular] -> core 4 [Golgi apparatus] + H+ [Golgi apparatus] + UDP [Golgi apparatus]. (No1), encoded by GCNT3.
- Tn-antigen [Golgi apparatus] + UDP-N-acetylglucosamine [Golgi apparatus] + 0.42889 prot_Q02742 [extracellular] -> G00031 [Golgi apparatus] + H+ [Golgi apparatus] + UDP [Golgi apparatus]. (No1), encoded by GCNT1.
- G00031 [Golgi apparatus] + UDP-galactose [Golgi apparatus] + 5.4616e-08 prot_O43286 [extracellular] -> G00032 [Golgi apparatus] + H+ [Golgi apparatus] + UDP [Golgi apparatus]. (No1), encoded by B4GALT5.
- Tn-antigen + UDP-galactose -> pmet_HMR_7438 in the Golgi apparatus. (arm), encoded by C1GALT1 or C1GALT1C1.
- pmet_HMR_7438 [Golgi apparatus] + 119.048 prot_Q9NS00 [extracellular] -> H+ [Golgi apparatus] + T-antigen [Golgi apparatus] + UDP [Golgi apparatus]. (No1), encoded by C1GALT1.
- CMP-N-acetylneuraminate + T-antigen -> pmet_HMR_7171 in the Golgi apparatus. (arm), encoded by ST3GAL1 or ST3GAL4 or ST3GAL2.
- pmet_HMR_7171 [Golgi apparatus] + 8.6806e-06 prot_Q11201 [extracellular] -> CMP [Golgi apparatus] + H+ [Golgi apparatus] + sialyl-T antigen [Golgi apparatus]. (No1), encoded by ST3GAL1.
- pmet_HMR_7171 [Golgi apparatus] + 0.00047081 prot_Q11206 [extracellular] -> CMP [Golgi apparatus] + H+ [Golgi apparatus] + sialyl-T antigen [Golgi apparatus]. (No2), encoded by ST3GAL4.
- pmet_HMR_7171 [Golgi apparatus] + 8.6806e-06 prot_Q16842 [extracellular] -> CMP [Golgi apparatus] + H+ [Golgi apparatus] + sialyl-T antigen [Golgi apparatus]. (No3), encoded by ST3GAL2.
- T-antigen [Golgi apparatus] + UDP-N-acetylglucosamine [Golgi apparatus] + 0.42889 prot_Q02742 [extracellular] -> core 2 [Golgi apparatus] + H+ [Golgi apparatus] + UDP [Golgi apparatus]. (No1), encoded by GCNT1.
- pmet_HMR_7438 [Golgi apparatus] + 119.048 prot_Q96EU7 [extracellular] -> H+ [Golgi apparatus] + T-antigen [Golgi apparatus] + UDP [Golgi apparatus]. (No2), encoded by C1GALT1C1.
- Tn-antigen [Golgi apparatus] + UDP-N-acetylglucosamine [Golgi apparatus] + 0.42889 prot_Q02742 [extracellular] -> core 6 [Golgi apparatus] + H+ [Golgi apparatus] + UDP [Golgi apparatus]. (No1), encoded by GCNT1.
- pmet_HMR_7436 [Golgi apparatus] + 8.0051e-05 prot_Q6P9A2 [extracellular] -> H+ [Golgi apparatus] + Tn-antigen [Golgi apparatus] + UDP [Golgi apparatus]. (No2), encoded by GALNT18.
- pmet_HMR_7436 [Golgi apparatus] + 8.0051e-05 prot_Q14435 [extracellular] -> H+ [Golgi apparatus] + Tn-antigen [Golgi apparatus] + UDP [Golgi apparatus]. (No3), encoded by GALNT3.
- pmet_HMR_7436 [Golgi apparatus] + 8.0051e-05 prot_Q8IXK2 [extracellular] -> H+ [Golgi apparatus] + Tn-antigen [Golgi apparatus] + UDP [Golgi apparatus]. (No4), encoded by GALNT12.
- pmet_HMR_7436 [Golgi apparatus] + 8.0051e-05 prot_Q7Z7M9 [extracellular] -> H+ [Golgi apparatus] + Tn-antigen [Golgi apparatus] + UDP [Golgi apparatus]. (No5), encoded by GALNT5.
- pmet_HMR_7436 [Golgi apparatus] + 8.0051e-05 prot_Q10472 [extracellular] -> H+ [Golgi apparatus] + Tn-antigen [Golgi apparatus] + UDP [Golgi apparatus]. (No6), encoded by GALNT1.
- pmet_HMR_7436 [Golgi apparatus] + 8.0051e-05 prot_Q10471 [extracellular] -> H+ [Golgi apparatus] + Tn-antigen [Golgi apparatus] + UDP [Golgi apparatus]. (No7), encoded by GALNT2.
- pmet_HMR_7436 [Golgi apparatus] + 8.0051e-05 prot_Q86SR1 [extracellular] -> H+ [Golgi apparatus] + Tn-antigen [Golgi apparatus] + UDP [Golgi apparatus]. (No8), encoded by GALNT10.
- pmet_HMR_7436 [Golgi apparatus] + 8.0051e-05 prot_Q8NCW6 [extracellular] -> H+ [Golgi apparatus] + Tn-antigen [Golgi apparatus] + UDP [Golgi apparatus]. (No9), encoded by GALNT11.
- pmet_HMR_7436 [Golgi apparatus] + 8.0051e-05 prot_Q9HCQ5 [extracellular] -> H+ [Golgi apparatus] + Tn-antigen [Golgi apparatus] + UDP [Golgi apparatus]. (No10), encoded by GALNT9.
- pmet_HMR_7436 [Golgi apparatus] + 8.0051e-05 prot_Q8N4A0 [extracellular] -> H+ [Golgi apparatus] + Tn-antigen [Golgi apparatus] + UDP [Golgi apparatus]. (No11), encoded by GALNT4.
- UDP-N-acetyl-D-galactosamine + Protein-Linked Serine Or Threonine Residue (O-Glycosylation Site) -> pmet_GALNTg in the Golgi apparatus. Galnac Transferase, Golgi Apparatus (arm), encoded by GALNT7 or GALNT3 or GALNT12 or GALNT5 or GALNT1 or GALNT2 or GALNT10 or GALNT11 or GALNT9 or GALNT4.
- 8.0051e-05 prot_Q86SF2 [extracellular] + pmet_GALNTg [Golgi apparatus] -> H+ [Golgi apparatus] + Tn-antigen [Golgi apparatus] + UDP [Golgi apparatus]. Galnac Transferase, Golgi Apparatus (No1), encoded by GALNT7.
- 8.0051e-05 prot_Q14435 [extracellular] + pmet_GALNTg [Golgi apparatus] -> H+ [Golgi apparatus] + Tn-antigen [Golgi apparatus] + UDP [Golgi apparatus]. Galnac Transferase, Golgi Apparatus (No2), encoded by GALNT3.
- 8.0051e-05 prot_Q8IXK2 [extracellular] + pmet_GALNTg [Golgi apparatus] -> H+ [Golgi apparatus] + Tn-antigen [Golgi apparatus] + UDP [Golgi apparatus]. Galnac Transferase, Golgi Apparatus (No3), encoded by GALNT12.
- 8.0051e-05 prot_Q7Z7M9 [extracellular] + pmet_GALNTg [Golgi apparatus] -> H+ [Golgi apparatus] + Tn-antigen [Golgi apparatus] + UDP [Golgi apparatus]. Galnac Transferase, Golgi Apparatus (No4), encoded by GALNT5.
- 8.0051e-05 prot_Q10472 [extracellular] + pmet_GALNTg [Golgi apparatus] -> H+ [Golgi apparatus] + Tn-antigen [Golgi apparatus] + UDP [Golgi apparatus]. Galnac Transferase, Golgi Apparatus (No5), encoded by GALNT1.
- 8.0051e-05 prot_Q10471 [extracellular] + pmet_GALNTg [Golgi apparatus] -> H+ [Golgi apparatus] + Tn-antigen [Golgi apparatus] + UDP [Golgi apparatus]. Galnac Transferase, Golgi Apparatus (No6), encoded by GALNT2.
- 8.0051e-05 prot_Q86SR1 [extracellular] + pmet_GALNTg [Golgi apparatus] -> H+ [Golgi apparatus] + Tn-antigen [Golgi apparatus] + UDP [Golgi apparatus]. Galnac Transferase, Golgi Apparatus (No7), encoded by GALNT10.
- 8.0051e-05 prot_Q8NCW6 [extracellular] + pmet_GALNTg [Golgi apparatus] -> H+ [Golgi apparatus] + Tn-antigen [Golgi apparatus] + UDP [Golgi apparatus]. Galnac Transferase, Golgi Apparatus (No8), encoded by GALNT11.
- 8.0051e-05 prot_Q9HCQ5 [extracellular] + pmet_GALNTg [Golgi apparatus] -> H+ [Golgi apparatus] + Tn-antigen [Golgi apparatus] + UDP [Golgi apparatus]. Galnac Transferase, Golgi Apparatus (No9), encoded by GALNT9.
- 8.0051e-05 prot_Q8N4A0 [extracellular] + pmet_GALNTg [Golgi apparatus] -> H+ [Golgi apparatus] + Tn-antigen [Golgi apparatus] + UDP [Golgi apparatus]. Galnac Transferase, Golgi Apparatus (No10), encoded by GALNT4.

Genes: ST3GAL1, ST3GAL4, ST3GAL2, B3GNT6, GCNT3, GCNT1, B4GALT5, GALNT7, GALNT18, GALNT3, GALNT12, GALNT5, GALNT1, GALNT2, GALNT10, GALNT11, GALNT9, GALNT4, C1GALT1, C1GALT1C1